Benzoate degradation in Shewanella oneidensis (strain MR-1)
Subsystem of Path2Models BMID000000140409, a genome-scale metabolic model of Shewanella oneidensis (strain MR-1). It holds 12 reactions and 14 genes.
The model assigns no subsystems; reactions are grouped by the KEGG pathway of their KEGG reaction, so a group may be only a fragment of its pathway. Arrows are two-way because the pipeline did not curate directions.

1. (S)-3-Hydroxybutanoyl-CoA hydro-lyase (MNXR1863_i), EC 4.2.1.-, 4.2.1.116, 4.2.1.17, 4.2.1.55
   H2O + crotonoyl-CoA(4-) ⇌ (S)-3-hydroxybutanoyl-CoA(4-)  (intracellular)
   Genes: SO_0021 or SO_3088

2. (S)-3-Hydroxybutanoyl-CoA:NADP+ oxidoreductase (MNXR5688_i), EC 1.1.1.157, 1.1.1.35
   H(+) + acetoacetyl-CoA(4-) + NADPH ⇌ (S)-3-hydroxybutanoyl-CoA(4-) + NADP(+)  (intracellular)
   Genes: SO_0021 or SO_3088

3. Acetyl-CoA:acetyl-CoA C-acetyltransferase (MNXR341_i), EC 2.3.1.16, 2.3.1.9
   CoA + acetoacetyl-CoA(4-) ⇌ 2 acetyl-CoA(4-)  (intracellular)
   Genes: SO_1677

4. Succinyl-CoA:acetyl-CoA C-acyltransferase (MNXR209_i), EC 2.3.1.-, 2.3.1.16, 2.3.1.174
   CoA + 3-oxoadipyl-CoA(5-) ⇌ acetyl-CoA(4-) + succinyl-CoA(5-)  (intracellular)
   Genes: SO_0020 or SO_3089

5. acetaldehyde:NAD+ oxidoreductase (CoA-acetylating) (MNXR353_i), EC 1.2.1.10
   H(+) + NADH(2-) + acetyl-CoA(4-) ⇌ CoA + acetaldehyde + NAD(+)  (intracellular)
   Genes: SO_2136 or MetaCyc_GK2N_7884_MONOMER or MetaCyc_GK2N_8779_MONOMER

6. 2-Hydroxymuconate semialdehyde:NAD+ 6-oxidoreductase (MNXR55632_i), EC 1.2.1.-, 1.2.1.32, 1.2.1.85
   2-Hydroxymuconate semialdehyde + H2O + NAD(+) ⇌ H(+) + NADH(2-) + (3E)-2-oxohex-3-enedioate  (intracellular)
   Genes: MetaCyc_GK2N_8779_MONOMER

7. 4-Oxalocrotonate carboxy-lyase (MNXR59375_i), EC 4.1.1.77
   H(+) + (3E)-2-oxohex-3-enedioate ⇌ CO(2) + 2-Hydroxy-2,4-pentadienoate  (intracellular)

8. 4-Carboxymuconolactone carboxy-lyase (MNXR228_i), EC 4.1.1.44
   H(+) + 2-(carboxylatomethyl)-5-oxo-2,5-dihydro-2-furoate(2-) ⇌ CO(2) + 5-oxo-4,5-dihydro-2-furylacetate  (intracellular)
   Genes: SO_0083 or MetaCyc_GK2N_4683_MONOMER

9. 4-carboxymethylbut-3-en-4-olide enol-lactonohydrolase (MNXR4008_i), EC 3.1.1.24
   H2O + 5-oxo-4,5-dihydro-2-furylacetate ⇌ H(+) + 3-oxoadipate  (intracellular)

10. 2-Carboxy-2,5-dihydro-5-oxofuran-2-acetate lyase (decyclizing) (MNXR3655_i), EC 5.5.1.2
   H(+) + 3-carboxy-cis,cis-muconate(3-) ⇌ 2-(carboxylatomethyl)-5-oxo-2,5-dihydro-2-furoate(2-)  (intracellular)

11. Protocatechuate:oxygen 3,4-oxidoreductase (decyclizing) (MNXR4119_i), EC 1.13.11.3
   2 H(+) + 3-carboxy-cis,cis-muconate(3-) ⇌ 3,4-dihydroxybenzoate + dioxygen  (intracellular)

12. 4-Hydroxybenzoyl-CoA hydrolase (MNXR232_i), EC 3.1.2.23
   H2O + 4-hydroxybenzoyl-CoA(4-) ⇌ H(+) + CoA + 4-hydroxybenzoate  (intracellular)
   Genes: MetaCyc_GK2N_4677_MONOMER or MetaCyc_GK2N_4680_MONOMER or MetaCyc_GK2N_5789_MONOMER or MetaCyc_GK2N_8685_MONOMER

Genes: SO_0021, SO_3088, SO_1677, SO_0083, MetaCyc_GK2N_4683_MONOMER, SO_0020, SO_3089, SO_2136, MetaCyc_GK2N_7884_MONOMER, MetaCyc_GK2N_8779_MONOMER, MetaCyc_GK2N_4677_MONOMER, MetaCyc_GK2N_4680_MONOMER, MetaCyc_GK2N_5789_MONOMER, MetaCyc_GK2N_8685_MONOMER